Cardiolipin Biosynthesis CL(22:6(4Z,7Z,10Z,13Z,16Z,19Z)/16:1(9Z)/20:3(11Z,14Z,17Z)/18:0) (SMP0690355)

Organism: Rattus norvegicus
Category: Metabolite Pathway / Metabolic

Summary
Cardiolipin (CL) is an important component of the inner mitochondrial membrane where it constitutes about 20% of the total lipid composition. It is essential for the optimal function of numerous enzymes that are involved in mitochondrial energy metabolism (Wikipedia). Cardiolipin biosynthesis occurs mainly in the mitochondria, but there also exists an alternative synthesis route for CDP-diacylglycerol that takes place in the endoplasmic reticulum. This second route may supplement this pathway. All membrane-localized enzymes are coloured dark green in the image. First, dihydroxyacetone phosphate (or glycerone phosphate) from glycolysis is used by the cytosolic enzyme glycerol-3-phosphate dehydrogenase [NAD(+)] to synthesize sn-glycerol 3-phosphate. Second, the mitochondrial outer membrane enzyme glycerol-3-phosphate acyltransferase esterifies an acyl-group to the sn-1 position of sn-glycerol 3-phosphate to form 1-acyl-sn-glycerol 3-phosphate (lysophosphatidic acid or LPA). Third, the enzyme 1-acyl-sn-glycerol-3-phosphate acyltransferase converts LPA into phosphatidic acid (PA or 1,2-diacyl-sn-glycerol 3-phosphate) by esterifying an acyl-group to the sn-2 position of the glycerol backbone. PA is then transferred to the inner mitochondrial membrane to continue cardiolipin synthesis. Fourth, magnesium-dependent phosphatidate cytidylyltransferase catalyzes the conversion of PA into CDP-diacylglycerol. Fifth, CDP-diacylglycerol--glycerol-3-phosphate 3-phosphatidyltransferase synthesizes phosphatidylglycerophosphate (PGP). Sixth, phosphatidylglycerophosphatase and protein-tyrosine phosphatase dephosphorylates PGP to form phosphatidylglycerol (PG). Last, cardiolipin synthase catalyzes the synthesis of cardiolipin by transferring a phosphatidyl group from a second CDP-diacylglycerol to PG. It requires a divalent metal cation cofactor.

References
PMID 15057822, PMID 22673903, PMID 15489334, PMID 15632090